Cardiolipin Biosynthesis CL(i-12:0/a-17:0/i-18:0/22:0) (SMP0420210)

Organism: Mus musculus
Category: Metabolite Pathway / Metabolic

Summary:
Cardiolipin (CL) is an important component of the inner mitochondrial membrane where it constitutes about 20% of the total lipid composition. It is essential for the optimal function of numerous enzymes that are involved in mitochondrial energy metabolism (Wikipedia). Cardiolipin biosynthesis occurs mainly in the mitochondria, but there also exists an alternative synthesis route for CDP-diacylglycerol that takes place in the endoplasmic reticulum. This second route may supplement this pathway. All membrane-localized enzymes are coloured dark green in the image. First, dihydroxyacetone phosphate (or glycerone phosphate) from glycolysis is used by the cytosolic enzyme glycerol-3-phosphate dehydrogenase [NAD(+)] to synthesize sn-glycerol 3-phosphate. Second, the mitochondrial outer membrane enzyme glycerol-3-phosphate acyltransferase esterifies an acyl-group to the sn-1 position of sn-glycerol 3-phosphate to form 1-acyl-sn-glycerol 3-phosphate (lysophosphatidic acid or LPA). Third, the enzyme 1-acyl-sn-glycerol-3-phosphate acyltransferase converts LPA into phosphatidic acid (PA or 1,2-diacyl-sn-glycerol 3-phosphate) by esterifying an acyl-group to the sn-2 position of the glycerol backbone. PA is then transferred to the inner mitochondrial membrane to continue cardiolipin synthesis. Fourth, magnesium-dependent phosphatidate cytidylyltransferase catalyzes the conversion of PA into CDP-diacylglycerol. Fifth, CDP-diacylglycerol--glycerol-3-phosphate 3-phosphatidyltransferase synthesizes phosphatidylglycerophosphate (PGP). Sixth, phosphatidylglycerophosphatase and protein-tyrosine phosphatase dephosphorylates PGP to form phosphatidylglycerol (PG). Last, cardiolipin synthase catalyzes the synthesis of cardiolipin by transferring a phosphatidyl group from a second CDP-diacylglycerol to PG. It requires a divalent metal cation cofactor.

References:
PMID 3027100, PMID 3755721, PMID 3015943, PMID 1721057, PMID 16682971, PMID 16141072